Serotonin and melatonin biosynthesis in Homo sapiens
Subsystem of MCF7_ecModel_deletions_AcCoA (SysBioChalmers/EnzymeConstrained_humanModels), a genome-scale metabolic model of Homo sapiens. It holds 3 reactions and 4 genes.

reaction | equation | compartment | EC | gene rule | PMID
arm_HMR_4537: (arm) | O2 + tetrahydrobiopterin + tryptophan => pmet_HMR_4537 | cytosol | - | TPH1 or TPH2 | -
arm_HMR_4548: (arm) | 6-hydroxymelatonin + H+ => pmet_HMR_4548 | cytosol | - | CYP1B1 or CYP1A1 | -
arm_HMR_4548_REV: (reversible) (arm) | hydroxide + melatonin => pmet_HMR_4548_REV | cytosol | - | CYP1B1 or CYP1A1 | -

Genes: TPH1, TPH2, CYP1B1, CYP1A1